UTI89 (AuReMe/MeneVal): L-valine biosynthesis
Organism: an organism or community that the file does not name
4 reactions and 9 genes.

1. acetolactate synthase
   H+ + 2 pyruvate -> (S)-2-acetolactate + CO2  (cytosol)
   Genes: (UTI89_C4227) or (UTI89_C4226) or (UTI89_C0085) or (UTI89_C4325) or (UTI89_C0086) or (UTI89_C4324)

2. ketol-acid reductoisomerase
   (S)-2-acetolactate + NADPH + H+ -> (2R)-2,3-dihydroxy-3-methylbutanoate + NADP+  (cytosol)
   Genes: UTI89_C4330

3. dihydroxy-acid dehydratase
   (2R)-2,3-dihydroxy-3-methylbutanoate -> H2O + 3-methyl-2-oxobutanoate  (cytosol)
   Genes: UTI89_C4327

4. branched-chain amino acid aminotransferase
   L-valine + 2-oxoglutarate <-> L-glutamate + 3-methyl-2-oxobutanoate  (cytosol)
   Genes: UTI89_C4326

Genes: UTI89_C4330, UTI89_C4227, UTI89_C4226, UTI89_C0085, UTI89_C4325, UTI89_C0086, UTI89_C4324, UTI89_C4326, UTI89_C4327